One subsystem of Path2Models BMID000000142596, a genome-scale metabolic model of Haemophilus influenzae (strain R2866): 4 reactions and 3 genes.
The model assigns no subsystems; reactions are grouped by the KEGG pathway of their KEGG reaction, so a group may be only a fragment of its pathway. Arrows are two-way because the pipeline did not curate directions.

1. 3,4-dihydroxyphenylethyleneglycol:NAD+ oxidoreductase, EC 1.1.1.1
   3,4-dihydroxyphenylethyleneglycol + NAD(+) <-> H(+) + NADH(2-) + 3,4-dihydroxymandelaldehyde  (intracellular)
   Genes: R2866_0404
   KEGG R04880

2. L-tyrosine:2-oxoglutarate aminotransferase, EC 2.6.1.1, 2.6.1.5, 2.6.1.57, 2.6.1.9
   2-oxoglutarate + L-tyrosine zwitterion <-> 3-(4-hydroxyphenyl)pyruvate + L-glutamate  (intracellular)
   Genes: R2866_0103 or R2866_1235
   KEGG R00734

3. L-Tyrosine:oxygen oxidoreductase (deaminating), EC 1.4.3.2
   H(+) + H2O + dioxygen + L-tyrosine zwitterion <-> H(+) + NH4(+) + 3-(4-hydroxyphenyl)pyruvate + hydrogen peroxide  (intracellular)
   Genes: R2866_0103 or R2866_1235
   KEGG R00729

4. L-tyrosine:pyruvate aminotransferase, EC 2.6.1.58
   pyruvate + L-tyrosine zwitterion <-> 3-(4-hydroxyphenyl)pyruvate + L-alanine zwitterion  (intracellular)
   Genes: R2866_0103 or R2866_1235
   KEGG R09254

Genes: R2866_0404, R2866_0103, R2866_1235

Subsystem: Tyrosine metabolism